One subsystem of AGORA2 Staphylococcus epidermidis UC7032, a genome-scale metabolic model of Staphylococcus epidermidis UC7032, version 2.01: 39 reactions and 32 genes.

- 2 Atrazine + O2 ⇌ 2 Acetone + 2 Deisopropylatrazine in the cytosol. Atrazine: acetone transferase, encoded by WP_038812467.1.
- 2 Deethylatrazine + O2 ⇌ 2 Acetone + 2 Deisopropyldeethylatrazine in the cytosol. Deethylatrazine monooxygenase, encoded by WP_038812467.1.
- 2 Deisopropylatrazine + O2 ⇌ 2 Acetaldehyde + 2 Deisopropyldeethylatrazine in the cytosol. Deisopropylatrazine monooxygenase, encoded by WP_038812467.1.
- 2 Atrazine + O2 ⇌ 2 Acetaldehyde + 2 Deethylatrazine in the cytosol. Atrazine: Deethylatrazine methyltransferase, encoded by WP_038812467.1.
- Aldophosphamide + proton + Nicotinamide adenine dinucleotide - reduced ⇌ Alcophosphamide + Nicotinamide adenine dinucleotide in the cytosol. alcophosphamide:NAD+ oxidoreductase, encoded by WP_002458223.1 or L086_RS11155 or WP_002500882.1 or L086_RS08700.
- 1,4-Benzenedicarboxylic acid + proton + Nicotinamide adenine dinucleotide - reduced + O2 → (3S,4R)-3,4-Dihydroxycyclohexa-1,5-diene-1,4-dicarboxylate + Nicotinamide adenine dinucleotide in the cytosol. benzene-1,4-dicarboxylate, NADH:oxygen oxidoreductase, encoded by WP_002489209.1.
- Water + Nicotinamide adenine dinucleotide + o-Formylbenzoic acid ⇌ 2 proton + Nicotinamide adenine dinucleotide - reduced + Phthalate in the cytosol. 2-carboxybenzaldehyde dehydrogenase, encoded by L086_RS10140 or WP_002487000.1.
- Acetyl-CoA + Chloramphenicol ⇌ Chloramphenicol 3-acetate + Coenzyme A in the cytosol. Acetyl-CoA:chloramphenicol O3-acetyltransferase, encoded by WP_002447635.1 or L086_RS05485.
- Cyclohexane + proton + Nicotinamide adenine dinucleotide - reduced + O2 → Cyclohexanol + Water + Nicotinamide adenine dinucleotide in the cytosol. Cyclohexane Reductase (NADH), encoded by WP_038812467.1.
- cis-3-Chloro-2-propene-1-ol + Nicotinamide adenine dinucleotide ⇌ cis-3-Chloroallyl aldehyde + proton + Nicotinamide adenine dinucleotide - reduced in the cytosol. cis-3-Chloro-2-propene-1-ol:NAD+ oxidoreductase, encoded by WP_002458223.1 or L086_RS11155 or L086_RS08700 or WP_002500882.1.
- Cyclopropylmelamine + Water + proton ⇌ N-Cyclopropylammeline + Ammonium in the cytosol. Cyromazine hydrolase, encoded by L086_RS01330.
- N-Cyclopropylammeline + Water + proton ⇌ N-Cyclopropylammelide + Ammonium in the cytosol. N-Cyclopropylammeline Hydrolase, encoded by L086_RS01330.
- N-Cyclopropylammelide + Water + proton ⇌ Cyanuric acid + Cyclopropylamine in the cytosol. N-Cyclopropylammelide Hydrolase, encoded by L086_RS01330.
- 3,4-Dichloroaniline + Malonyl-CoA ⇌ N-(3,4-Dichlorophenyl)-malonamate + Coenzyme A in the cytosol. Malonyl-CoA:3,4-dichloroaniline N-malonyltransferase, encoded by L086_RS02690.
- Dichloromethane + Water ⇌ 2 Hydrochloric Acid + formaldehyde in the cytosol. Dichloromethane chloride-lyase (chloride-hydrolysing), encoded by L086_RS00860 or WP_038813180.1.
- formaldehyde + Mycothiol + Nicotinamide adenine dinucleotide ⇌ proton + Nicotinamide adenine dinucleotide - reduced + S-Formylmycothiol in the cytosol. formaldehyde:NAD+ oxidoreductase (mycothiol-formylating), encoded by WP_002487000.1 or L086_RS10140.
- 5,6-Dihydro-5-fluorouracil + Water ⇌ alpha-Fluoro-beta-ureidopropionic acid + proton in the cytosol. 5,6-dihydro-5-fluorouracil amidohydrolase, encoded by L086_RS07295.
- 5-Deoxy-5-fluorocytidine + Water + proton ⇌ 5-Deoxy-5-fluorouridine + Ammonium in the cytosol. 5-deoxy-5-fluorocytidine aminohydrolase, encoded by L086_RS08415.
- 5-Fluorodeoxyuridine + ATP ⇌ 5-Fluorodeoxyuridine monophosphate + ADP in the cytosol. ATP:5-fluorodeoxyuridine 5-phosphotransferase, encoded by WP_001830609.1.
- 5-Fluorouracil + proton + 5-Phospho-alpha-D-ribose 1-diphosphate ⇌ 5-Fluorouridine monophosphate + Diphosphate in the cytosol. 5-fluorouridine monophosphate:diphosphate phospho-alpha-D-ribosyl-transferase, encoded by WP_002446152.1 or L086_RS08380.
- ATP + Guanidinoethyl methyl phosphate ⇌ ADP + proton + N-Phosphoguanidinoethyl methyl phosphate in the cytosol. ATP:guanidinoethyyl-methyl-phosphate phosphotransferase, encoded by L086_RS05920.
- Water + 2-(2-Hydroxyphenyl)benzenesulfinate ⇌ 2-Hydroxybiphenyl + proton + Sulfite in the cytosol. 2-hydroxybiphenyl-2-sulfinate sulfohydrolase, encoded by WP_002475210.1.
- Chloral Hydrate + proton + Nicotinamide adenine dinucleotide - reduced → Trichloroethanol + Water + Nicotinamide adenine dinucleotide in the cytosol. Trichloroethanol:NAD+ Oxidoreductase (EC 1.1.1.1), encoded by L086_RS11155 or WP_002500882.1 or L086_RS08700 or WP_002458223.1. KEGG R07105.
- 2-Hydroxy-4-hydroxymethyl-benzaldehyde + Water + Nicotinamide adenine dinucleotide ⇌ 4-Hydroxymethylsalicylate + 2 proton + Nicotinamide adenine dinucleotide - reduced in the cytosol. 4-Hydroxymethylsalicylaldehyde: NAD+ Oxidoreductase, encoded by WP_002487000.1 or L086_RS10140.
- 1-Hydroxy-2-naphthaldehyde + Water + Nicotinamide adenine dinucleotide ⇌ 1-Hydroxy-2-naphthoate + 2 proton + Nicotinamide adenine dinucleotide - reduced in the cytosol. 1-Hydroxy-2-naphthaldehyde: NAD+ Oxidoreductase, encoded by L086_RS10140 or WP_002487000.1.
- 4-Hydroxy-5-phenyltetrahydro-1,3-oxazin-2-one + Nicotinamide adenine dinucleotide ⇌ 5-Phenyl-1,3-oxazinane-2,4-dione + proton + Nicotinamide adenine dinucleotide - reduced in the cytosol. 4-hydroxy-5-phenyltetrahydro-1,3-oxazin-2-one:NAD+ oxidoreductase, encoded by WP_002458223.1 or L086_RS08700 or WP_002500882.1 or L086_RS11155.
- ATP + Deoxy-5-methylcytidylate ⇌ 5-Methyldeoxycytidine diphosphate + ADP in the cytosol. ATP:5-methyldeoxycytidine-5-phosphate phosphotransferase, encoded by pyrH [WP_002439511.1].
- Water + 2-Hydroxy-3-methylbenzaldehyde + Nicotinamide adenine dinucleotide ⇌ 3-Methylsalicylate + 2 proton + Nicotinamide adenine dinucleotide - reduced in the cytosol. 3-Methylsalicylaldehyde: NAD+ Oxidoreductase, encoded by L086_RS10140 or WP_002487000.1.
- 1-Naphthaldehyde + Water + Nicotinamide adenine dinucleotide ⇌ alpha-Naphthoic acid + 2 proton + Nicotinamide adenine dinucleotide - reduced in the cytosol. 1-Naphthaldehyde: NAD+ Oxidoreductase, encoded by WP_002487000.1 or L086_RS10140.
- 2-Naphthaldehyde + Water + Nicotinamide adenine dinucleotide ⇌ beta-Naphthoic acid + 2 proton + Nicotinamide adenine dinucleotide - reduced in the cytosol. 2-Naphthaldehyde: NAD+ Oxidoreductase, encoded by WP_002487000.1 or L086_RS10140.
- Water + Penicillin ⇌ proton + Penicilloic acid in the cytosol. Penicillin hydrolase, encoded by L086_RS07295.
- Water + Pentanamide ⇌ Valeric Acid + Ammonium in the cytosol. Pentanamide amidohydrolase, encoded by WP_002457617.1 or WP_002501128.1 or WP_038813152.1 or WP_002457766.1.
- Water + Penicillin G → Benzylpenicilloic acid + proton in the cytosol. Penicillin G Hydrolase, encoded by L086_RS07295.
- 2-Phenyl-1,3-propanediol monocarbamate + Nicotinamide adenine dinucleotide ⇌ 3-Carbamoyl-2-phenylpropionaldehyde + proton + Nicotinamide adenine dinucleotide - reduced in the cytosol. 2-phenyl-1,3-propanediol monocarbamate:NAD+ oxidoreductase, encoded by L086_RS11155 or WP_002500882.1 or L086_RS08700 or WP_002458223.1.
- ATP + Streptomycin ⇌ ADP + Streptomycin 6-phosphate in the cytosol. ATP:streptomycin 6-phosphotransferase, encoded by L086_RS02525 or L086_RS02520.
- Nicotinamide adenine dinucleotide + trans-3-Chloro-2-propene-1-ol ⇌ proton + Nicotinamide adenine dinucleotide - reduced + trans-3-Chloroallyl aldehyde in the cytosol. trans-3-Chloro-2-propene-1-ol:NAD+ oxidoreductase, encoded by L086_RS11155 or WP_002500882.1 or L086_RS08700 or WP_002458223.1.
- Hydroxymethylbenzene|Phenylcarbinol|Phenylmethanol|Benzenemethanol|alpha-Hydroxytoluene|Benzyl alcohol + Oxidized ferredoxin + Water ⇌ Reduced ferredoxin + O2 + Toluene in the cytosol. toluene, ferredoxin:oxygen oxidoreductase, encoded by WP_038812467.1.
- 6-Thioinosine 5-monophosphate + Water + Nicotinamide adenine dinucleotide ⇌ 6-Thioxanthine 5-monophosphate + proton + Nicotinamide adenine dinucleotide - reduced in the cytosol. 6-thioinosine 5-monophosphate:NAD+ oxidoreductase, encoded by WP_002475261.1.
- ATP + Viomycin ⇌ ADP + proton + O-Phosphoviomycin in the cytosol. ATP:viomycin O-phosphotransferase, encoded by L086_RS01235 or WP_002447454.1 or WP_002446556.1.

Genes: WP_038812467.1, WP_002458223.1, L086_RS11155, WP_002500882.1, L086_RS08700, WP_002489209.1, L086_RS10140, WP_002487000.1, WP_002447635.1, L086_RS05485, L086_RS01330, L086_RS02690, L086_RS00860, WP_038813180.1, L086_RS07295, L086_RS08415, WP_001830609.1, WP_002446152.1, L086_RS08380, L086_RS05920, WP_002475210.1, pyrH, WP_002457617.1, WP_002501128.1, WP_038813152.1, WP_002457766.1, L086_RS02525, L086_RS02520, WP_002475261.1, L086_RS01235, WP_002447454.1, WP_002446556.1

Subsystem: Xenobiotics metabolism